AGORA2 Acinetobacter baumannii AB 2008 23 01 01 7: Nucleotide interconversion
Organism: Acinetobacter baumannii AB 2008 23 01 01 7
56 reactions and 32 genes.

1. Adenylate Kinase, EC 2.7.4.3
   AMP + ATP ⇌ 2 ADP  (cytosol)
   Genes: 1221261.3.2040_17.peg
   Rhea 12976; KEGG R00127; MetaNetX MNXR95450

2. adenylate kinase (Inorganic triphosphate), EC 2.7.4.3
   AMP + triphosphate(5-) ⇌ ADP + Diphosphate  (cytosol)
   Genes: B757_RS0110490
   MetaNetX MNXR480

3. Adentylate Kinase (GTP), EC 2.7.4.10, 2.7.4.4
   AMP + GTP ⇌ ADP + GDP  (cytosol)
   Genes: 1221261.3.2040_17.peg
   MetaNetX MNXR95452

4. Adenylate Cyclase, EC 4.6.1.1
   ATP → 3,5-cyclic AMP(1-) + Diphosphate  (cytosol)
   Genes: (B757_RS0119085 or B757_RS0113185) or (B757_RS0113185 or B757_RS0119085)
   Rhea 15392; KEGG R00089; MetaNetX MNXR95444

5. ADPribose Diphosphatase, EC 3.6.1.13
   ADPribose + H2O → AMP + 2 H+ + alpha-D-Ribose 5-phosphate  (cytosol)
   Genes: B757_RS0107765
   MetaNetX MNXR95480

6. Adenylosuccinate Synthase, EC 6.3.4.4
   L-aspartate + GTP + IMP → N6-(1,2-Dicarboxyethyl)-AMP + GDP + 2 H+ + phosphate  (cytosol)
   Genes: 1221261.3.3452.peg
   Rhea 15756; KEGG R01135; MetaNetX MNXR95495

7. Ap4A hydrolase, EC 3.6.1.41
   P(1),P(4)-bis(5-adenosyl) tetraphosphate(4-) + H2O → 2 ADP + 2 H+  (cytosol)
   Genes: B757_RS0115345
   MetaNetX MNXR734

8. 3, 5-Bisphosphate Nucleotidase, EC 3.1.3.7, 3.1.3.97
   H2O + adenosine 3,5-bismonophosphate(4-) → AMP + phosphate  (cytosol)
   Genes: B757_RS0119035
   Rhea 10043; KEGG R00188; MetaNetX MNXR96321

9. Cytidylate Kinase (CMP), EC 2.7.4.14, 2.7.4.25
   ATP + CMP ⇌ ADP + CDP  (cytosol)
   Genes: B757_RS0118910
   Rhea 11603; KEGG R00512; MetaNetX MNXR97047

10. adenylate kinase (CTP)
   AMP + CTP ⇌ ADP + CDP  (cytosol)
   Genes: 1221261.3.2040_17.peg

11. Nucleoside-Diphosphate Kinase (ATP:CDP), EC 2.7.4.6
   ATP + CDP ⇌ ADP + CTP  (cytosol)
   Genes: B757_RS0104795
   Rhea 25240; KEGG R00570; MetaNetX MNXR101936

12. dCTP deaminase, EC 3.5.4.13
   CTP + H2O + H+ → Ammonium + UTP  (cytosol)
   Genes: B757_RS0115705
   MetaNetX MNXR82167

13. CTP Synthase (NH3), EC 6.3.4.2
   ATP + Ammonium + UTP → ADP + CTP + 2 H+ + phosphate  (cytosol)
   Genes: B757_RS0102310
   Rhea 16600; KEGG R00571; MetaNetX MNXR96944

14. Nucleoside-Diphosphate Kinase (ATP:UDP), EC 2.7.4.6
   ATP + UDP ⇌ ADP + UTP  (cytosol)
   Genes: 1221261.3.938_16.peg
   Rhea 25101; KEGG R00156; MetaNetX MNXR101935

15. Uridine triphosphate:AMP phosphotransferase, EC 2.7.4.10
   AMP + UTP ⇌ ADP + UDP  (cytosol)
   Genes: 1221261.3.2040_17.peg
   MetaNetX MNXR73615

16. Ribonucleoside-Diphosphate Reductase (CDP), EC 1.17.4.1
   CDP + Reduced thioredoxin → dCDP + H2O + Oxidized thioredoxin  (cytosol)
   Genes: B757_RS0115490 or B757_RS0115500
   KEGG R02024; MetaNetX MNXR104064

17. adenylate kinase (dCTP)
   AMP + dCTP ⇌ ADP + dCDP  (cytosol)
   Genes: 1221261.3.2040_17.peg

18. Cytidylate Kinase (dCMP), EC 2.7.4.13, 2.7.4.14, 2.7.4.25
   ATP + dCMP ⇌ ADP + dCDP  (cytosol)
   Genes: B757_RS0118910
   Rhea 25097; KEGG R01665; MetaNetX MNXR97053

19. Nucleoside-Diphosphate Kinase (ATP:dCDP), EC 2.7.4.6
   ATP + dCDP ⇌ ADP + dCTP  (cytosol)
   Genes: B757_RS0104795
   Rhea 27681; KEGG R02326; MetaNetX MNXR101939

20. dCTP deaminase, EC 3.5.4.13
   dCTP + H2O + H+ → dUTP + Ammonium  (cytosol)
   Genes: B757_RS0115705
   Rhea 22683; KEGG R02325; MetaNetX MNXR97201

21. adenylate kinase (dUTP)
   AMP + dUTP ⇌ ADP + dUDP  (cytosol)
   Genes: 1221261.3.2040_17.peg

22. Nucleoside-Diphosphate Kinase (ATP:dUDP), EC 2.7.4.6
   ATP + dUDP ⇌ ADP + dUTP  (cytosol)
   Genes: B757_RS0104795
   Rhea 28585; KEGG R02331; MetaNetX MNXR101938

23. Deoxyguanylate Kinase (dGMP:ATP), EC 2.7.4.12, 2.7.4.13, 2.7.4.8
   ATP + dGMP ⇌ ADP + dGDP  (cytosol)
   Genes: B757_RS0117375
   Rhea 12700; KEGG R02090; MetaNetX MNXR97320

24. adenylate kinase (dGTP)
   AMP + dGTP ⇌ ADP + dGDP  (cytosol)
   Genes: 1221261.3.2040_17.peg

25. Nucleoside-Diphosphate Kinase (ATP:dGDP), EC 2.7.4.6
   ATP + dGDP ⇌ ADP + dGTP  (cytosol)
   Genes: B757_RS0104795
   Rhea 27693; KEGG R01857; MetaNetX MNXR96118

26. Deoxyuridine Phosphorylase, EC 2.4.2.1, 2.4.2.2, 2.4.2.3, 2.4.2.4
   Deoxyuridine + phosphate ⇌ 2-Deoxy-D-ribose 1-phosphate + uracil  (cytosol)
   Genes: B757_RS0107445
   Rhea 22827; KEGG R02484; MetaNetX MNXR97818

27. hypoxanthine dehydrogenase, EC 1.17.1.4
   H2O + Hypoxanthine + NAD+ → H+ + NADH + Xanthine  (cytosol)
   Genes: B757_RS0116815 or B757_RS0116820 or B757_RS0116820
   Rhea 24673; KEGG R01768; MetaNetX MNXR100747

28. Purine-Nucleoside Phosphorylase (Xanthosine), EC 2.4.2.-, 2.4.2.1
   phosphate + xanthosine ⇌ alpha-D-Ribose 1-phosphate + Xanthine  (cytosol)
   Genes: B757_RS0107445
   Rhea 27641; KEGG R02297; MetaNetX MNXR103349

29. Purine-Nucleoside Phosphorylase (Adenosine), EC 2.4.2.1
   Adenosine + phosphate ⇌ Adenine + alpha-D-Ribose 1-phosphate  (cytosol)
   Genes: B757_RS0107445
   Rhea 27645; KEGG R01561; MetaNetX MNXR103343

30. IMP Dehydrogenase, EC 1.1.1.205
   H2O + IMP + NAD+ → H+ + NADH + Xanthosine 5-phosphate  (cytosol)
   Genes: 1221261.3.2926_21.peg
   Rhea 11711; KEGG R01130; MetaNetX MNXR100830

31. GMP Synthase, EC 6.3.5.2
   ATP + L-glutamine + H2O + Xanthosine 5-phosphate → AMP + L-glutamate + GMP + 2 H+ + Diphosphate  (cytosol)
   Genes: 1221261.3.2406_17.peg or 1221261.3.780_17.peg
   Rhea 11683; KEGG R01231; MetaNetX MNXR100384

32. Guanylate Kinase (GMP:ATP), EC 2.7.4.8
   ATP + GMP ⇌ ADP + GDP  (cytosol)
   Genes: B757_RS0117375
   Rhea 20783; KEGG R00332; MetaNetX MNXR100144

33. guanylate kinase (GMPdATP), EC 2.7.4.8
   dATP + GMP ⇌ dADP + GDP  (cytosol)
   Genes: B757_RS0117375
   MetaNetX MNXR69139

34. adenylate kinase (dATP)
   AMP + dATP ⇌ ADP + dADP  (cytosol)
   Genes: 1221261.3.2040_17.peg

35. Nucleoside-Diphosphate Kinase (ATP:dADP), EC 2.7.4.6
   ATP + dADP ⇌ ADP + dATP  (cytosol)
   Genes: B757_RS0104795
   Rhea 27677; KEGG R01137; MetaNetX MNXR101940

36. ATP:AMP Phosphotransferase Ec:2.7.4.11
   ATP + dAMP(2-) ⇌ ADP + dADP  (cytosol)
   Genes: B757_RS0110490
   MetaNetX MNXR68634

37. 5-Nucleotidase (GMP), EC 3.1.3.5
   GMP + H2O → Guanosine + phosphate  (cytosol)
   Genes: B757_RS0119805
   Rhea 27717; KEGG R01227; MetaNetX MNXR100381

38. 5-Nucleotidase (XMP), EC 3.1.3.5
   H2O + Xanthosine 5-phosphate → phosphate + xanthosine  (cytosol)
   Genes: B757_RS0119805
   Rhea 28533; KEGG R02719; MetaNetX MNXR102029

39. Nucleoside-Diphosphate Kinase (ATP:GDP), EC 2.7.4.6
   ATP + GDP ⇌ ADP + GTP  (cytosol)
   Genes: B757_RS0104795
   Rhea 27689; KEGG R00330; MetaNetX MNXR96119

40. 5-Nucleotidase (dAMP), EC 3.1.3.5, 3.1.3.89
   dAMP(2-) + H2O → 2-deoxyadenosine + phosphate  (cytosol)
   Genes: B757_RS0119805
   Rhea 29374; KEGG R02088; MetaNetX MNXR102036

41. Deoxyadenosine Deaminase, EC 3.5.4.4
   2-deoxyadenosine + H2O + H+ → Deoxyinosine + Ammonium  (cytosol)
   Genes: B757_RS0100195 or B757_RS0114185
   Rhea 28193; KEGG R02556; MetaNetX MNXR97076

42. 5-Nucleotidase (AMP), EC 3.1.3.5
   AMP + H2O → Adenosine + phosphate  (cytosol)
   Genes: B757_RS0119805
   Rhea 29378; KEGG R00183; MetaNetX MNXR102037

43. 5-Nucleotidase (dGMP), EC 3.1.3.5, 3.1.3.89
   dGMP + H2O → Deoxyguanosine + phosphate  (cytosol)
   Genes: B757_RS0119805
   Rhea 29382; KEGG R01968; MetaNetX MNXR102038

44. guanosine-3,5-bis(diphosphate) 3-diphosphatase, EC 3.1.7.2
   H2O + Guanosine 3,5-bis(diphosphate) → GDP + Diphosphate  (cytosol)
   Genes: B757_RS0117365 or B757_RS0104515
   MetaNetX MNXR69771

45. Ribonucleoside-Diphosphate Reductase (ADP), EC 1.17.4.1
   ADP + Reduced thioredoxin → dADP + H2O + Oxidized thioredoxin  (cytosol)
   Genes: B757_RS0115490 or B757_RS0115500
   KEGG R02017; MetaNetX MNXR104060

46. Ribonucleoside-Diphosphate Reductase (GDP), EC 1.17.4.1
   GDP + Reduced thioredoxin → dGDP + H2O + Oxidized thioredoxin  (cytosol)
   Genes: B757_RS0115490 or B757_RS0115500
   KEGG R02019; MetaNetX MNXR104062

47. Ribonucleoside-Diphosphate Reductase (UDP), EC 1.17.4.1
   Reduced thioredoxin + UDP → dUDP + H2O + Oxidized thioredoxin  (cytosol)
   Genes: B757_RS0115490 or B757_RS0115500
   KEGG R02018; MetaNetX MNXR104066

48. Sulfate Adenylyltransferase, EC 2.7.7.4
   ATP + H+ + sulfate → 5-adenylyl sulfate(2-) + Diphosphate  (cytosol)
   Genes: 1221261.3.2062_9.peg or 1221261.3.2063_10.peg
   KEGG R00529; MetaNetX MNXR104240

49. Adenylyl-Sulfate Kinase, EC 2.7.1.25
   5-adenylyl sulfate(2-) + ATP → ADP + H+ + Phosphoadenosine phosphosulfate  (cytosol)
   Genes: 1221261.3.2062_9.peg
   Rhea 24155; KEGG R00509; MetaNetX MNXR95159

50. Thymidylate Synthase, EC 2.1.1.45
   dUMP + 5,10-Methylenetetrahydrofolate → 7,8-Dihydrofolate + dTMP  (cytosol)
   Genes: 1221261.3.649_20.peg
   KEGG R02101; MetaNetX MNXR104889

51. DTMP Kinase, EC 2.7.4.12, 2.7.4.13, 2.7.4.9
   ATP + dTMP → ADP + dTDP  (cytosol)
   Genes: B757_RS0114695 or B757_RS0113490
   Rhea 13520; KEGG R02094; MetaNetX MNXR97804

52. adenylate kinase (dTTP)
   AMP + dTTP ⇌ ADP + dTDP  (cytosol)
   Genes: 1221261.3.2040_17.peg

53. Nucleoside-Diphosphate Kinase (ATP:dTDP), EC 2.7.4.6
   ATP + dTDP ⇌ ADP + dTTP  (cytosol)
   Genes: B757_RS0104795
   Rhea 27685; KEGG R02093; MetaNetX MNXR101937

54. UMP Kinase, EC 2.7.4.14, 2.7.4.22, 2.7.4.4
   ATP + UMP ⇌ ADP + UDP  (cytosol)
   KEGG R00158; MetaNetX MNXR105118

55. ITPcytidine 5-phosphotransferase, EC 2.7.4.14
   Cytidine + ITP(3-) → CMP + H+ + IDP(3-)  (cytosol)
   Genes: B757_RS0118910
   MetaNetX MNXR73711

56. Nucleoside-Diphosphate Kinase (ATP:IDP), EC 2.7.4.6
   ATP + IDP(3-) ⇌ ADP + ITP(3-)  (cytosol)
   Genes: B757_RS0104795
   Rhea 30350; KEGG R00722; MetaNetX MNXR101941